A KEGG organism pathway
Organism: Streptococcus mutans GS-5 (serotype c) (Prokaryotes > Bacteria > Bacilli > Streptococcus)
Projected from a reference pathway through KEGG orthologs, so not all of it need apply to this organism.

## Reactions
1-Acyl-sn-glycerol 3-phosphate => Phosphatidate. Phosphatidate + CoA <=> 1-Acyl-sn-glycerol 3-phosphate + Acyl-CoA (R02241, EC 2.3.1.51). Catalysed by 1-acyl-sn-glycerol-3-phosphate acyltransferase: SMUGS5_02730.
Acyl phosphate + sn-Glycerol 3-phosphate => 1-Acyl-sn-glycerol 3-phosphate. Acyl phosphate + sn-Glycerol 3-phosphate <=> 1-Acyl-sn-glycerol 3-phosphate + Orthophosphate (R12241, EC 2.3.1.275). Catalysed by acyl phosphate:glycerol-3-phosphate acyltransferase: SMUGS5_05370.
1,2-Diacyl-sn-glycerol => Phosphatidate. ATP + 1,2-Diacyl-sn-glycerol <=> ADP + Phosphatidate (R02240, EC 2.7.1.107). Catalysed by diacylglycerol kinase (ATP): SMUGS5_06945.
Diglucosyldiacylglycerol => Glycerophosphoglycoglycerolipid. Phosphatidylglycerol + Diglucosyldiacylglycerol <=> 1,2-Diacyl-sn-glycerol + Glycerophosphoglycoglycerolipid (R05081, EC 2.7.8.20). Catalysed by lipoteichoic acid synthase: SMUGS5_03400.
Digalactosyl-diacylglycerol => 1,2-Diacyl-3-beta-D-galactosyl-sn-glycerol. Digalactosyl-diacylglycerol + H2O <=> 1,2-Diacyl-3-beta-D-galactosyl-sn-glycerol + D-Galactose (R04470, EC 3.2.1.22). Catalysed by alpha-galactosidase: SMUGS5_03905.
1,2-Diacyl-sn-glycerol => 1,2-Diacyl-3-alpha-D-glucosyl-sn-glycerol. UDP-glucose + 1,2-Diacyl-sn-glycerol <=> UDP + 1,2-Diacyl-3-alpha-D-glucosyl-sn-glycerol (R10850, EC 2.4.1.337). Catalysed by 1,2-diacylglycerol 3-alpha-glucosyltransferase: SMUGS5_07150.
1,2-Diacyl-3-alpha-D-glucosyl-sn-glycerol => alpha-Kojibiosyldiacylglycerol. UDP-glucose + 1,2-Diacyl-3-alpha-D-glucosyl-sn-glycerol <=> UDP + alpha-Kojibiosyldiacylglycerol (R05164, EC 2.4.1.208). Catalysed by 1,2-diacylglycerol-3-alpha-glucose alpha-1,2-glucosyltransferase: SMUGS5_07155.
alpha-Kojibiosyldiacylglycerol => Glycerophosphoglycoglycerolipid. Phosphatidylglycerol + alpha-Kojibiosyldiacylglycerol <=> 1,2-Diacyl-sn-glycerol + Glycerophosphoglycoglycerolipid (R10849, EC 2.7.8.20). Catalysed by lipoteichoic acid synthase: SMUGS5_03400.
Glycerol <=> Glycerone. Glycerol + NAD+ <=> Glycerone + NADH + H+ (R01034, EC 1.1.1.6). Catalysed by glycerol dehydrogenase: gldA (SMUGS5_02140).
D-Glycerate => 2-Phospho-D-glycerate. D-Glycerate + ATP <=> 2-Phospho-D-glycerate + ADP (R08572, EC 2.7.1.165). Catalysed by glycerate 2-kinase: SMUGS5_05575.
Acyl-[acyl-carrier protein] => Acyl phosphate. Acyl-[acyl-carrier protein] + Orthophosphate <=> Acyl phosphate + Acyl-carrier protein (R12240, EC 2.3.1.274). Catalysed by phosphate acyltransferase: SMUGS5_00110.

This pathway is Glycerolipid metabolism - Streptococcus mutans GS-5 (serotype c).
KEGG pathway smut00561
Class: Metabolism > Lipid metabolism
